A KEGG organism pathway
Organism: Mycoplasmopsis edwardii (Prokaryotes > Bacteria > Mycoplasmatota > Mycoplasmopsis)
The steps and any description are KEGG's general ones. This genome's genes are matched to them by orthology.

## Reaction sequence 1
(1) Acetyl-CoA <=> Acetyl phosphate. Acetyl-CoA + Orthophosphate <=> CoA + Acetyl phosphate (R00230, EC 2.3.1.8). Catalysed by phosphate acetyltransferase: MCYN0517 (NCTC10132_00436).
(2) Acetyl phosphate <=> Acetate. ATP + Acetate <=> ADP + Acetyl phosphate (R00315, EC 2.7.2.1). Catalysed by acetate kinase: MCYN0802 (NCTC10132_00149).

## Reaction sequence 2 (genes listed for only part of it)
(1) alpha-D-Glucose <=> alpha-D-Glucose 6-phosphate. Reaction R01786 or R02189 or R09085. No gene is listed for this step.
(2) alpha-D-Glucose 6-phosphate <=> D-Fructose 6-phosphate (R13199, EC 5.3.1.9). Catalysed by glucose-6-phosphate isomerase: pgi_1 (NCTC10132_00659).
(3) D-Fructose 6-phosphate <=> D-Fructose 1,6-bisphosphate. ATP + D-Fructose 6-phosphate <=> ADP + D-Fructose 1,6-bisphosphate (R00756, EC 2.7.1.11). Catalysed by 6-phosphofructokinase 1: pfkA (NCTC10132_00842).
(4) D-Fructose 1,6-bisphosphate <=> Glycerone phosphate + D-Glyceraldehyde 3-phosphate. Reaction R01068. No gene is listed for this step.
(5) Glycerone phosphate <=> D-Glyceraldehyde 3-phosphate. D-Glyceraldehyde 3-phosphate <=> Glycerone phosphate (R01015, EC 5.3.1.1). Catalysed by triosephosphate isomerase (TIM): tpiA (NCTC10132_00864).
(6) D-Glyceraldehyde 3-phosphate <=> 3-Phospho-D-glyceroyl phosphate. D-Glyceraldehyde 3-phosphate + Orthophosphate + NAD+ <=> 3-Phospho-D-glyceroyl phosphate + NADH + H+ (R01061, EC 1.2.1.12). Catalysed by glyceraldehyde 3-phosphate dehydrogenase (phosphorylating): gap_2 (NCTC10132_00751).
(7) 3-Phospho-D-glyceroyl phosphate <=> 3-Phospho-D-glycerate. Reaction R01512. No gene is listed for this step.
(8) 3-Phospho-D-glycerate <=> 2-Phospho-D-glycerate. 2-Phospho-D-glycerate <=> 3-Phospho-D-glycerate (R01518, EC 5.4.2.11, 5.4.2.12). Catalysed by 2,3-bisphosphoglycerate-dependent phosphoglycerate mutase: NCTC10132_01336; 2,3-bisphosphoglycerate-independent phosphoglycerate mutase: pgam_1 (NCTC10132_00326).
(9) 2-Phospho-D-glycerate <=> Phosphoenolpyruvate. 2-Phospho-D-glycerate <=> Phosphoenolpyruvate + H2O (R00658, EC 4.2.1.11). Catalysed by enolase 1/2/3: eno_2 (NCTC10132_01383), eno_3 (NCTC10132_01384).
(10) Phosphoenolpyruvate <=> Pyruvate. ATP + Pyruvate <=> ADP + Phosphoenolpyruvate (R00200, EC 2.7.1.40). Catalysed by pyruvate kinase: pyk_2 (NCTC10132_01143).

## Reaction sequence 3 (genes listed for only part of it)
(1) UMP <=> UDP. ATP + UMP <=> ADP + UDP (R00158, EC 2.7.4.22). Catalysed by uridylate kinase: pyrH_2 (NCTC10132_01373).
(2) UDP <=> UTP. Reaction R00156. No gene is listed for this step.
(3) UTP <=> CTP. ATP + UTP + Ammonia <=> ADP + Orthophosphate + CTP (R00571, EC 6.3.4.2). Catalysed by CTP synthase: pyrG_1 (NCTC10132_00328), pyrG_2 (NCTC10132_00329). Alternatively: ATP + UTP + L-Glutamine + H2O <=> ADP + Orthophosphate + CTP + L-Glutamate (R00573, EC 6.3.4.2). Catalysed by CTP synthase: pyrG_1, pyrG_2.
(4) CTP <=> CDP. Reaction R00570. No gene is listed for this step.

## Reaction sequence 4 (genes listed for only part of it)
(1) Tetrahydrofolate <=> 5,10-Methylenetetrahydrofolate. 5,10-Methylenetetrahydrofolate + Glycine + H2O <=> Tetrahydrofolate + L-Serine (R00945, EC 2.1.2.1). Catalysed by glycine hydroxymethyltransferase: MCYN0465_1 (NCTC10132_00782).
(2) 5,10-Methylenetetrahydrofolate <=> 5,10-Methenyltetrahydrofolate. 5,10-Methylenetetrahydrofolate + NADP+ <=> 5,10-Methenyltetrahydrofolate + NADPH (R01220, EC 1.5.1.5). Catalysed by methylenetetrahydrofolate dehydrogenase (NADP+) / methenyltetrahydrofolate cyclohydrolase: MCYN0549 (NCTC10132_00843).
(3) 5,10-Methenyltetrahydrofolate <=> 10-Formyltetrahydrofolate. 5,10-Methenyltetrahydrofolate + H2O <=> 10-Formyltetrahydrofolate + H+ (R01655, EC 3.5.4.9). Catalysed by methylenetetrahydrofolate dehydrogenase (NADP+) / methenyltetrahydrofolate cyclohydrolase: MCYN0549.
(4) 10-Formyltetrahydrofolate <=> Tetrahydrofolate. Reaction R00943. No gene is listed for this step.

## Reaction sequence 5 (genes listed for only part of it)
(1) Pantothenate <=> D-4'-Phosphopantothenate. ATP + Pantothenate <=> ADP + D-4'-Phosphopantothenate (R03018, EC 2.7.1.33). Catalysed by type III pantothenate kinase: coaX (NCTC10132_00454).
(2) D-4'-Phosphopantothenate <=> (R)-4'-Phosphopantothenoyl-L-cysteine. Reaction R04230 or R04231. No gene is listed for this step.
(3) (R)-4'-Phosphopantothenoyl-L-cysteine <=> Pantetheine 4'-phosphate. Reaction R03269. No gene is listed for this step.
(4) Pantetheine 4'-phosphate <=> Dephospho-CoA. ATP + Pantetheine 4'-phosphate <=> Diphosphate + Dephospho-CoA (R03035, EC 2.7.7.3). Catalysed by pantetheine-phosphate adenylyltransferase: coaD_1 (NCTC10132_00148).
(5) Dephospho-CoA <=> CoA. ATP + Dephospho-CoA <=> ADP + CoA (R00130, EC 2.7.1.24). Catalysed by dephospho-CoA kinase: NCTC10132_00743.

## Further reactions
D-Ribose 5-phosphate <=> D-Ribulose 5-phosphate (R01056, EC 5.3.1.6). Catalysed by ribose 5-phosphate isomerase B: MCYN0787 (NCTC10132_00176).
D-Xylulose 5-phosphate <=> D-Ribulose 5-phosphate. D-Ribulose 5-phosphate <=> D-Xylulose 5-phosphate (R01529, EC 5.1.3.1). Catalysed by ribulose-phosphate 3-epimerase: alsE (NCTC10132_00280).
Dihydrofolate <=> Tetrahydrofolate. Tetrahydrofolate + NAD+ <=> Dihydrofolate + NADH + H+ (R00936, EC 1.5.1.3). Catalysed by dihydrofolate reductase: NCTC10132_00817.
Dihydrofolate <=> Tetrahydrofolate. Tetrahydrofolate + NADP+ <=> Dihydrofolate + NADPH + H+ (R00939, EC 1.5.1.3). Catalysed by dihydrofolate reductase: NCTC10132_00817.
Precorrin 2 <=> Sirohydrochlorin. Precorrin 2 + NAD+ <=> Sirohydrochlorin + NADH + H+ (R03947, EC 1.3.1.76). Catalysed by precorrin-2 dehydrogenase: NCTC10132_00518.
5'-Phosphoribosylglycinamide <=> 5'-Phosphoribosyl-N-formylglycinamide. 10-Formyltetrahydrofolate + 5'-Phosphoribosylglycinamide <=> Tetrahydrofolate + 5'-Phosphoribosyl-N-formylglycinamide (R04325, EC 2.1.2.2). Catalysed by phosphoribosylglycinamide formyltransferase 1: MCYN0480_1 (NCTC10132_00747).
alpha-D-Glucose 6-phosphate <=> beta-D-Glucose 6-phosphate (R02739, EC 5.3.1.9). Catalysed by glucose-6-phosphate isomerase: pgi_1.
Glycine <=> Ammonia. Glycine + Tetrahydrofolate + NAD+ <=> 5,10-Methylenetetrahydrofolate + Ammonia + CO2 + NADH + H+ (R01221, EC 1.4.1.27). Catalysed by dihydrolipoyl dehydrogenase: pdhD_1 (NCTC10132_00447), trxB_1 (NCTC10132_01045).
Pimeloyl-[acyl-carrier protein] methyl ester <=> Pimeloyl-[acyl-carrier protein]. Pimeloyl-[acyl-carrier protein] methyl ester + H2O <=> Pimeloyl-[acyl-carrier protein] + Methanol (R09725, EC 3.1.1.85). Catalysed by pimeloyl-[acyl-carrier protein] methyl ester esterase: NCTC10132_00341.
Uridine <=> alpha-D-Ribose 1-phosphate. Uridine + Orthophosphate <=> Uracil + alpha-D-Ribose 1-phosphate (R01876, EC 2.4.2.2). Catalysed by pyrimidine-nucleoside phosphorylase: pdp_1 (NCTC10132_00957), pdp_2 (NCTC10132_00958).
Guanosine <=> alpha-D-Ribose 1-phosphate. Guanosine + Orthophosphate <=> Guanine + alpha-D-Ribose 1-phosphate (R02147, EC 2.4.2.1). Catalysed by purine-nucleoside phosphorylase: MCYN0344 (NCTC10132_00959).
5-Amino-6-(5'-phospho-D-ribitylamino)uracil <=> 5-Amino-6-(1-D-ribitylamino)uracil. 5-Amino-6-(5'-phospho-D-ribitylamino)uracil + H2O <=> 5-Amino-6-(1-D-ribitylamino)uracil + Orthophosphate (R07280, EC 3.1.3.104). Catalysed by 5-amino-6-(5-phospho-D-ribitylamino)uracil phosphatase: NCTC10132_01398.
Riboflavin <=> FMN. ATP + Riboflavin <=> ADP + FMN (R00549, EC 2.7.1.26). Catalysed by riboflavin kinase / FMN adenylyltransferase: ribF (NCTC10132_00292).
FMN <=> FAD. ATP + FMN <=> Diphosphate + FAD (R00161, EC 2.7.7.2). Catalysed by riboflavin kinase / FMN adenylyltransferase: ribF.
Adenylyl-[sulfur-carrier protein] <=> Thiocarboxy-[sulfur-carrier protein]. [Enzyme]-S-sulfanylcysteine + Adenylyl-[sulfur-carrier protein] + Reduced acceptor <=> AMP + Thiocarboxy-[sulfur-carrier protein] + [Enzyme]-cysteine + Acceptor (R07461, EC 2.8.1.4). Catalysed by tRNA uracil 4-sulfurtransferase: MCYN0240 (NCTC10132_00102).
Nicotinate D-ribonucleotide <=> Deamino-NAD+. ATP + Nicotinate D-ribonucleotide <=> Diphosphate + Deamino-NAD+ (R03005, EC 2.7.7.18). Catalysed by nicotinate-nucleotide adenylyltransferase: coaD_2 (NCTC10132_01161).
4-Methyl-2-oxopentanoate + Thiamin diphosphate <=> 3-Methyl-1-hydroxybutyl-ThPP + CO2 (R07601, EC 1.2.4.4). Catalysed by 2-oxoisovalerate dehydrogenase E1 component subunit alpha: pdhA (NCTC10132_00440).
3-Methyl-1-hydroxybutyl-ThPP + Enzyme N6-(lipoyl)lysine <=> [Dihydrolipoyllysine-residue (2-methylpropanoyl)transferase] S-(3-methylbutanoyl)dihydrolipoyllysine + Thiamin diphosphate (R07602, EC 1.2.4.4). Catalysed by 2-oxoisovalerate dehydrogenase E1 component subunit alpha: pdhA.
[Dihydrolipoyllysine-residue (2-methylpropanoyl)transferase] S-(3-methylbutanoyl)dihydrolipoyllysine <=> 3-Methylbutanoyl-CoA + Enzyme N6-(dihydrolipoyl)lysine. 3-Methylbutanoyl-CoA + Enzyme N6-(dihydrolipoyl)lysine <=> CoA + [Dihydrolipoyllysine-residue (2-methylpropanoyl)transferase] S-(3-methylbutanoyl)dihydrolipoyllysine (R04097, EC 2.3.1.168). Catalysed by 2-oxoisovalerate dehydrogenase E2 component (dihydrolipoyl transacylase): pdhC_3 (NCTC10132_00446).
Enzyme N6-(dihydrolipoyl)lysine <=> Enzyme N6-(lipoyl)lysine. Enzyme N6-(dihydrolipoyl)lysine + NAD+ <=> Enzyme N6-(lipoyl)lysine + NADH + H+ (R07618, EC 1.8.1.4). Catalysed by dihydrolipoyl dehydrogenase: pdhD_1, trxB_1.
Anthraniloyl-CoA <=> 2-Methylquinolin-4-ol. Anthraniloyl-CoA + 2 Malonyl-CoA <=> 2-Methylquinolin-4-ol + 3 CO2 + 3 CoA (R12049, EC 2.3.1.-). Catalysed by acyl carrier protein: MCYN0201 (NCTC10132_00279).
7,8-Dihydroneopterin 3'-triphosphate <=> 6-Carboxy-5,6,7,8-tetrahydropterin. 7,8-Dihydroneopterin 3'-triphosphate + H2O <=> 6-Carboxy-5,6,7,8-tetrahydropterin + Acetaldehyde + Triphosphate (R09959, EC 4.1.2.50). Catalysed by 6-pyruvoyltetrahydropterin/6-carboxytetrahydropterin synthase: NCTC10132_00719.
Inosine <=> Hypoxanthine. Inosine + Orthophosphate <=> Hypoxanthine + alpha-D-Ribose 1-phosphate (R01863, EC 2.4.2.1). Catalysed by purine-nucleoside phosphorylase: MCYN0344.
Thiamin monophosphate <=> Thiamine. Thiamin monophosphate + H2O <=> Thiamine + Orthophosphate (R02135, EC 3.1.3.100). Catalysed by ribosome biogenesis GTPase / thiamine phosphate phosphatase: engC_1 (NCTC10132_00282), engC_2 (NCTC10132_00283).
2-trans,6-trans-Farnesal <=> Farnesoic acid. 2-trans,6-trans-Farnesal + NAD+ + H2O <=> Farnesoic acid + NADH + H+ (R08146, EC 1.2.1.3). Catalysed by aldehyde dehydrogenase (NAD+): calB (NCTC10132_00058).
7,8-Dihydroneopterin 3'-triphosphate <=> 6-Pyruvoyltetrahydropterin. 7,8-Dihydroneopterin 3'-triphosphate <=> 6-Pyruvoyltetrahydropterin + Triphosphate (R04286, EC 4.2.3.12). Catalysed by 6-pyruvoyltetrahydropterin/6-carboxytetrahydropterin synthase: NCTC10132_00719.
3-Aminopropanal <=> beta-Alanine. 3-Aminopropanal + NAD+ + H2O <=> beta-Alanine + NADH + H+ (R00904, EC 1.2.1.3). Catalysed by aldehyde dehydrogenase (NAD+): calB.
S-Adenosyl-L-methionine <=> S-Adenosyl-L-homocysteine. S-Adenosyl-L-methionine + DNA cytosine <=> S-Adenosyl-L-homocysteine + 5-Methylcytosine in DNA (R04858, EC 2.1.1.37). Catalysed by DNA (cytosine-5)-methyltransferase 1: hhaIM (NCTC10132_00920).
AMP <=> ADP. ATP + AMP <=> 2 ADP (R00127, EC 2.7.4.3). Catalysed by adenylate kinase: MCYN0050 (NCTC10132_00003).
GMP <=> GDP. ATP + GMP <=> ADP + GDP (R00332, EC 2.7.4.8). Catalysed by guanylate kinase: MCYN0206 (NCTC10132_00287).
N4-Acetylaminobutanal <=> 4-Acetamidobutanoate. N4-Acetylaminobutanal + NAD+ + H2O <=> 4-Acetamidobutanoate + NADH + H+ (R05050, EC 1.2.1.3). Catalysed by aldehyde dehydrogenase (NAD+): calB.
Dihydrolipoylprotein <=> Lipoylprotein. Dihydrolipoylprotein + NAD+ <=> Lipoylprotein + NADH + H+ (R03815, EC 1.8.1.4). Catalysed by dihydrolipoyl dehydrogenase: pdhD_1, trxB_1.
1-Acyl-sn-glycerol 3-phosphate <=> Phosphatidate. Phosphatidate + CoA <=> 1-Acyl-sn-glycerol 3-phosphate + Acyl-CoA (R02241, EC 2.3.1.51). Catalysed by 1-acyl-sn-glycerol-3-phosphate acyltransferase: plsC (NCTC10132_00854).
2,5-Dioxopentanoate <=> 2-Oxoglutarate. 2,5-Dioxopentanoate + NADP+ + H2O <=> 2-Oxoglutarate + NADPH + H+ (R00264, EC 1.2.1.3). Catalysed by aldehyde dehydrogenase (NAD+): calB.
D-Ribose 5-phosphate <=> 5-Phospho-alpha-D-ribose 1-diphosphate. ATP + D-Ribose 5-phosphate <=> AMP + 5-Phospho-alpha-D-ribose 1-diphosphate (R01049, EC 2.7.6.1). Catalysed by ribose-phosphate pyrophosphokinase: MCYN0105 (NCTC10132_00091).
2-Oxoadipate <=> Glutaryl-CoA. 2-Oxoadipate + CoA + NAD+ <=> Glutaryl-CoA + CO2 + NADH + H+ (R01933, EC 1.2.1.-). Catalysed by dihydrolipoyl dehydrogenase: pdhD_1, trxB_1.
Octanoic acid <=> [Lipoyl-carrier protein E2]-N6-octanoyl-L-lysine. ATP + Octanoic acid + Lipoyl-carrier protein E2 <=> [Lipoyl-carrier protein E2]-N6-octanoyl-L-lysine + AMP + Diphosphate (R12429, EC 6.3.1.20). Catalysed by lipoate---protein ligase: lplA (NCTC10132_00458).
CoA <=> Acyl-carrier protein. CoA + Apo-[acyl-carrier protein] <=> Adenosine 3',5'-bisphosphate + Acyl-carrier protein (R01625, EC 2.7.8.7). Catalysed by holo-[acyl-carrier protein] synthase: NCTC10132_00853.
Propanoyl-CoA <=> Propanoyl phosphate. Propanoyl-CoA + Orthophosphate <=> Propanoyl phosphate + CoA (R00921, EC 2.3.1.8). Catalysed by phosphate acetyltransferase: MCYN0517.
Propanoyl-CoA <=> Enzyme N6-(S-propyldihydrolipoyl)lysine. Propanoyl-CoA + Enzyme N6-(dihydrolipoyl)lysine <=> CoA + Enzyme N6-(S-propyldihydrolipoyl)lysine (R10998, EC 2.3.1.168). Catalysed by 2-oxoisovalerate dehydrogenase E2 component (dihydrolipoyl transacylase): pdhC_3.
Acetaldehyde <=> Acetate. Acetaldehyde + NAD+ + H2O <=> Acetate + NADH + H+ (R00710, EC 1.2.1.3). Catalysed by aldehyde dehydrogenase (NAD+): calB.
Pyruvate <=> Acetyl-CoA. Pyruvate + CoA + NAD+ <=> Acetyl-CoA + CO2 + NADH + H+ (R00209, EC 1.2.1.104). Catalysed by pyruvate dehydrogenase E1 component subunit beta: pdhB (NCTC10132_00443); dihydrolipoyl dehydrogenase: pdhD_1, trxB_1; pyruvate dehydrogenase E2 component (dihydrolipoyllysine-residue acetyltransferase): pdhC_2 (NCTC10132_00445).
Pyruvate <=> (R)-Lactate. (R)-Lactate + NAD+ <=> Pyruvate + NADH + H+ (R00704, EC 1.1.1.28). Catalysed by D-lactate dehydrogenase: ldhA2 (NCTC10132_00915).
Phosphoenolpyruvate <=> Pyruvate. Nucleoside triphosphate + Pyruvate <=> NDP + Phosphoenolpyruvate (R02320, EC 2.7.1.40). Catalysed by pyruvate kinase: pyk_2.
2-Oxoglutarate <=> Succinyl-CoA. 2-Oxoglutarate + CoA + NAD+ <=> Succinyl-CoA + CO2 + NADH + H+ (R08549, EC 1.2.1.105). Catalysed by dihydrolipoyl dehydrogenase: pdhD_1, trxB_1.
(S)-Methylmalonate semialdehyde <=> Methylmalonate. (S)-Methylmalonate semialdehyde + NAD+ + H2O <=> Methylmalonate + NADH + H+ (R03869, EC 1.2.1.3). Catalysed by aldehyde dehydrogenase (NAD+): calB.
2-Methylpropanoyl-CoA <=> [Dihydrolipoyllysine-residue (2-methylpropanoyl)transferase] S-(2-methylpropanoyl)dihydrolipoyllysine. 2-Methylpropanoyl-CoA + Enzyme N6-(dihydrolipoyl)lysine <=> CoA + [Dihydrolipoyllysine-residue (2-methylpropanoyl)transferase] S-(2-methylpropanoyl)dihydrolipoyllysine (R02662, EC 2.3.1.168). Catalysed by 2-oxoisovalerate dehydrogenase E2 component (dihydrolipoyl transacylase): pdhC_3.
Glycerone phosphate <=> 2-Deoxy-5-keto-D-gluconic acid 6-phosphate. 2-Deoxy-5-keto-D-gluconic acid 6-phosphate <=> 3-Oxopropanoate + Glycerone phosphate (R05378, EC 4.1.2.29). Catalysed by 6-phospho-5-dehydro-2-deoxy-D-gluconate aldolase: fba (NCTC10132_00216).
GDP <=> GTP. GTP + Pyruvate <=> GDP + Phosphoenolpyruvate (R00430, EC 2.7.1.40). Catalysed by pyruvate kinase: pyk_2.
Guanine <=> GMP. GMP + Diphosphate <=> Guanine + 5-Phospho-alpha-D-ribose 1-diphosphate (R01229, EC 2.4.2.8). Catalysed by hypoxanthine phosphoribosyltransferase: hpt (NCTC10132_01193).
Xanthine <=> Xanthosine 5'-phosphate. Xanthosine 5'-phosphate + Diphosphate <=> Xanthine + 5-Phospho-alpha-D-ribose 1-diphosphate (R02142, EC 2.4.2.8). Catalysed by hypoxanthine phosphoribosyltransferase: hpt.
Xanthosine <=> Xanthine. Xanthosine + Orthophosphate <=> Xanthine + alpha-D-Ribose 1-phosphate (R02297, EC 2.4.2.1). Catalysed by purine-nucleoside phosphorylase: MCYN0344.
Deoxyguanosine <=> Guanine. Deoxyguanosine + Orthophosphate <=> Guanine + 2-Deoxy-D-ribose 1-phosphate (R01969, EC 2.4.2.1). Catalysed by purine-nucleoside phosphorylase: MCYN0344.
Dihydrofolate <=> Folate. Dihydrofolate + NAD+ <=> Folate + NADH + H+ (R02235, EC 1.5.1.3). Catalysed by dihydrofolate reductase: NCTC10132_00817.
Folate <=> Tetrahydrofolate. Tetrahydrofolate + 2 NAD+ <=> Folate + 2 NADH + 2 H+ (R00937, EC 1.5.1.3). Catalysed by dihydrofolate reductase: NCTC10132_00817.
Tetrahydrofolate <=> 5,10-Methenyltetrahydrofolate. 5'-Phosphoribosylglycinamide + 5,10-Methenyltetrahydrofolate + H2O <=> 5'-Phosphoribosyl-N-formylglycinamide + Tetrahydrofolate (R04326, EC 2.1.2.2). Catalysed by phosphoribosylglycinamide formyltransferase 1: MCYN0480_1.
Folate <=> Tetrahydrofolate. Tetrahydrofolate + 2 NADP+ <=> Folate + 2 NADPH + 2 H+ (R00940, EC 1.5.1.3). Catalysed by dihydrofolate reductase: NCTC10132_00817.
Dihydrofolate <=> Folate. Dihydrofolate + NADP+ <=> Folate + NADPH + H+ (R02236, EC 1.5.1.3). Catalysed by dihydrofolate reductase: NCTC10132_00817.
Adenosine <=> Adenine. Adenosine + Orthophosphate <=> Adenine + alpha-D-Ribose 1-phosphate (R01561, EC 2.4.2.1). Catalysed by purine-nucleoside phosphorylase: MCYN0344.
AMP <=> Adenine. AMP + Diphosphate <=> Adenine + 5-Phospho-alpha-D-ribose 1-diphosphate (R00190, EC 2.4.2.7). Catalysed by adenine phosphoribosyltransferase: MCYN0731 (NCTC10132_00142).
dATP <=> dADP. dATP + Pyruvate <=> dADP + Phosphoenolpyruvate (R01138, EC 2.7.1.40). Catalysed by pyruvate kinase: pyk_2.
dADP <=> dAMP. ATP + dAMP <=> ADP + dADP (R01547, EC 2.7.4.3). Catalysed by adenylate kinase: MCYN0050.
Deoxyadenosine <=> Adenine. Deoxyadenosine + Orthophosphate <=> Adenine + 2-Deoxy-D-ribose 1-phosphate (R02557, EC 2.4.2.1). Catalysed by purine-nucleoside phosphorylase: MCYN0344.
1-(5'-Phosphoribosyl)-5-amino-4-imidazolecarboxamide <=> 5-Amino-4-imidazolecarboxyamide. 1-(5'-Phosphoribosyl)-5-amino-4-imidazolecarboxamide + Diphosphate <=> 5-Amino-4-imidazolecarboxyamide + 5-Phospho-alpha-D-ribose 1-diphosphate (R04378, EC 2.4.2.7). Catalysed by adenine phosphoribosyltransferase: MCYN0731.
Hypoxanthine <=> Deoxyinosine. Deoxyinosine + Orthophosphate <=> Hypoxanthine + 2-Deoxy-D-ribose 1-phosphate (R02748, EC 2.4.2.1). Catalysed by purine-nucleoside phosphorylase: MCYN0344.
IMP <=> Hypoxanthine. IMP + Diphosphate <=> Hypoxanthine + 5-Phospho-alpha-D-ribose 1-diphosphate (R01132, EC 2.4.2.8). Catalysed by hypoxanthine phosphoribosyltransferase: hpt.
3-Methyl-2-oxobutanoic acid <=> [Dihydrolipoyllysine-residue (2-methylpropanoyl)transferase] S-(2-methylpropanoyl)dihydrolipoyllysine. 3-Methyl-2-oxobutanoic acid + Enzyme N6-(lipoyl)lysine <=> [Dihydrolipoyllysine-residue (2-methylpropanoyl)transferase] S-(2-methylpropanoyl)dihydrolipoyllysine + CO2 (R01701, EC 1.2.4.4). Catalysed by 2-oxoisovalerate dehydrogenase E1 component subunit alpha: pdhA.
2-Oxobutanoate <=> 2-(alpha-Hydroxypropyl)thiamine diphosphate. 2-Oxobutanoate + Thiamin diphosphate <=> 2-(alpha-Hydroxypropyl)thiamine diphosphate + CO2 (R10996, EC 1.2.4.4). Catalysed by 2-oxoisovalerate dehydrogenase E1 component subunit alpha: pdhA.
2-(alpha-Hydroxypropyl)thiamine diphosphate <=> Enzyme N6-(S-propyldihydrolipoyl)lysine. 2-(alpha-Hydroxypropyl)thiamine diphosphate + Enzyme N6-(lipoyl)lysine <=> Enzyme N6-(S-propyldihydrolipoyl)lysine + Thiamin diphosphate (R10997, EC 1.2.4.4). Catalysed by 2-oxoisovalerate dehydrogenase E1 component subunit alpha: pdhA.
(S)-3-Methyl-2-oxopentanoic acid <=> [Dihydrolipoyllysine-residue (2-methylpropanoyl)transferase] S-(2-methylbutanoyl)dihydrolipoyllysine. (S)-3-Methyl-2-oxopentanoic acid + Enzyme N6-(lipoyl)lysine <=> [Dihydrolipoyllysine-residue (2-methylpropanoyl)transferase] S-(2-methylbutanoyl)dihydrolipoyllysine + CO2 (R04225, EC 1.2.4.4). Catalysed by 2-oxoisovalerate dehydrogenase E1 component subunit alpha: pdhA.
(S)-2-Methylbutanoyl-CoA <=> [Dihydrolipoyllysine-residue (2-methylpropanoyl)transferase] S-(2-methylbutanoyl)dihydrolipoyllysine. (S)-2-Methylbutanoyl-CoA + Enzyme N6-(dihydrolipoyl)lysine <=> CoA + [Dihydrolipoyllysine-residue (2-methylpropanoyl)transferase] S-(2-methylbutanoyl)dihydrolipoyllysine (R03174, EC 2.3.1.168). Catalysed by 2-oxoisovalerate dehydrogenase E2 component (dihydrolipoyl transacylase): pdhC_3.
alpha-D-Glucose 6-phosphate <=> alpha-D-Glucose. Protein N(pi)-phospho-L-histidine + D-Glucose <=> Protein histidine + alpha-D-Glucose 6-phosphate (R02738, EC 2.7.1.199). Catalysed by sugar PTS system EIIA component: MCYN0738 (NCTC10132_00137), MCYN0757 (NCTC10132_00181), bglP (NCTC10132_01112).
Cytidine <=> Uridine. Cytidine + H2O <=> Uridine + Ammonia (R01878, EC 3.5.4.5). Catalysed by cytidine deaminase: MCYN0572 (NCTC10132_00868).
Cytidine <=> Cytosine. Cytidine + Orthophosphate <=> Cytosine + alpha-D-Ribose 1-phosphate (R02296, EC 2.4.2.2). Catalysed by pyrimidine-nucleoside phosphorylase: pdp_1, pdp_2.
CDP <=> CMP. ATP + CMP <=> ADP + CDP (R00512, EC 2.7.4.25). Catalysed by CMP/dCMP kinase: cmk_2 (NCTC10132_01258).
L-Serine <=> 5,10-Methylenetetrahydromethanopterin. L-Serine + 5,6,7,8-Tetrahydromethanopterin <=> 5,10-Methylenetetrahydromethanopterin + Glycine + H2O (R09099, EC 2.1.2.1). Catalysed by glycine hydroxymethyltransferase: MCYN0465_1.
Heme <=> Heme O. Heme + H2O + trans,trans-Farnesyl diphosphate <=> Heme O + Diphosphate (R07411, EC 2.5.1.141). Catalysed by heme o synthase: mldB1_3 (NCTC10132_01206).
alpha-D-Ribose 1-phosphate <=> D-Ribose 5-phosphate (R01057, EC 5.4.2.7). Catalysed by phosphopentomutase: NCTC10132_00228.
UMP <=> Uracil. UMP + Diphosphate <=> Uracil + 5-Phospho-alpha-D-ribose 1-diphosphate (R00966, EC 2.4.2.9). Catalysed by uracil phosphoribosyltransferase: MCYN0673 (NCTC10132_00351).
Thiamin diphosphate <=> Thiamin monophosphate. Thiamin diphosphate + H2O <=> Thiamin monophosphate + Orthophosphate (R00615, EC 3.6.1.-). Catalysed by ribosome biogenesis GTPase / thiamine phosphate phosphatase: engC_1, engC_2.
Thiamin diphosphate <=> Thiamin triphosphate. Thiamin diphosphate + ADP <=> Thiamin triphosphate + AMP (R11319, EC 2.7.4.3). Catalysed by adenylate kinase: MCYN0050.
D-Glucuronolactone <=> D-Glucarate. D-Glucuronolactone + NAD+ + 2 H2O <=> D-Glucarate + NADH + H+ (R02957, EC 1.2.1.3). Catalysed by aldehyde dehydrogenase (NAD+): calB.
Indole-3-acetaldehyde <=> Indole-3-acetate. Indole-3-acetaldehyde + NAD+ + H2O <=> Indole-3-acetate + NADH + H+ (R02678, EC 1.2.1.3). Catalysed by aldehyde dehydrogenase (NAD+): calB.
Nicotinate D-ribonucleoside <=> Nicotinate. Nicotinate D-ribonucleoside + Orthophosphate <=> Nicotinate + alpha-D-Ribose 1-phosphate + H+ (R02295, EC 2.4.2.1). Catalysed by purine-nucleoside phosphorylase: MCYN0344.
dGDP <=> dGTP. dGTP + Pyruvate <=> dGDP + Phosphoenolpyruvate (R01858, EC 2.7.1.40). Catalysed by pyruvate kinase: pyk_2.
dGDP <=> dGMP. ATP + dGMP <=> ADP + dGDP (R02090, EC 2.7.4.8). Catalysed by guanylate kinase: MCYN0206.
dCDP <=> dCMP. ATP + dCMP <=> ADP + dCDP (R01665, EC 2.7.4.25). Catalysed by CMP/dCMP kinase: cmk_2.
Links Enzyme N6-(lipoyl)lysine + 4-Methyl-2-oxopentanoate and [Dihydrolipoyllysine-residue (2-methylpropanoyl)transferase] S-(3-methylbutanoyl)dihydrolipoyllysine. 4-Methyl-2-oxopentanoate + Enzyme N6-(lipoyl)lysine <=> [Dihydrolipoyllysine-residue (2-methylpropanoyl)transferase] S-(3-methylbutanoyl)dihydrolipoyllysine + CO2 (R01702, EC 1.2.4.4). Catalysed by 2-oxoisovalerate dehydrogenase E1 component subunit alpha: pdhA.
Thymine <=> Thymidine. Thymidine + Orthophosphate <=> Thymine + 2-Deoxy-D-ribose 1-phosphate (R01570, EC 2.4.2.2). Catalysed by pyrimidine-nucleoside phosphorylase: pdp_1, pdp_2.
Maltose <=> D-Glucose. Maltose + Orthophosphate <=> D-Glucose + beta-D-Glucose 1-phosphate (R01555, EC 2.4.1.8). Catalysed by maltose phosphorylase: kojP_2 (NCTC10132_00067).
Tetrahydrobiopterin <=> 7,8-Dihydrobiopterin. Tetrahydrobiopterin + NADP+ <=> 7,8-Dihydrobiopterin + NADPH + H+ (R11765, EC 1.5.1.3). Catalysed by dihydrofolate reductase: NCTC10132_00817.
Propanoate <=> Propanoyl phosphate. ATP + Propanoate <=> ADP + Propanoyl phosphate (R01353, EC 2.7.2.1). Catalysed by acetate kinase: MCYN0802.
D-Tagatose 6-phosphate <=> D-Tagatose 1,6-bisphosphate. D-Tagatose 6-phosphate + ATP <=> D-Tagatose 1,6-bisphosphate + ADP (R03236, EC 2.7.1.11). Catalysed by 6-phosphofructokinase 1: pfkA.
D-Tagatose 6-phosphate <=> D-Tagatose 1,6-bisphosphate. CTP + D-Tagatose 6-phosphate <=> CDP + D-Tagatose 1,6-bisphosphate (R03237, EC 2.7.1.11). Catalysed by 6-phosphofructokinase 1: pfkA.
D-Tagatose 6-phosphate <=> D-Tagatose 1,6-bisphosphate. UTP + D-Tagatose 6-phosphate <=> UDP + D-Tagatose 1,6-bisphosphate (R03238, EC 2.7.1.11). Catalysed by 6-phosphofructokinase 1: pfkA.
D-Tagatose 6-phosphate <=> D-Tagatose 1,6-bisphosphate. ITP + D-Tagatose 6-phosphate <=> IDP + D-Tagatose 1,6-bisphosphate (R03239, EC 2.7.1.11). Catalysed by 6-phosphofructokinase 1: pfkA.
Glycerone <=> Glycerone phosphate. Phosphoenolpyruvate + Glycerone <=> Pyruvate + Glycerone phosphate (R01012, EC 2.7.1.121). Catalysed by phosphoenolpyruvate---glycerone phosphotransferase subunit DhaL: dhaK2_2 (NCTC10132_00427); phosphoenolpyruvate---glycerone phosphotransferase subunit DhaM: MCYN0518 (NCTC10132_00429).
4-Aminobutyraldehyde <=> 4-Aminobutanoate. 4-Aminobutyraldehyde + NADP+ + H2O <=> 4-Aminobutanoate + NADPH + H+ (R01986, EC 1.2.1.3). Catalysed by aldehyde dehydrogenase (NAD+): calB.
4-Aminobutyraldehyde <=> 4-Aminobutanoate. 4-Aminobutyraldehyde + NAD+ + H2O <=> 4-Aminobutanoate + NADH + H+ (R02549, EC 1.2.1.3). Catalysed by aldehyde dehydrogenase (NAD+): calB.
3'-Phosphoadenylyl sulfate <=> Adenylyl sulfate. 3'-Phosphoadenylyl sulfate + H2O <=> Adenylyl sulfate + Orthophosphate (R00508, EC 3.1.3.7). Catalysed by bifunctional oligoribonuclease and PAP phosphatase NrnA: NCTC10132_00343, nrnA_1 (NCTC10132_00404), nrnA_2 (NCTC10132_00407), nrnA_4 (NCTC10132_00410).
sn-Glycerol 3-phosphate <=> Glycerol. sn-Glycerol 3-phosphate + H2O <=> Glycerol + Orthophosphate (R00841, EC 3.1.3.21). Catalysed by glycerol-1-phosphatase: beta-pgm (NCTC10132_00070).
sn-Glycerol 3-phosphate <=> Glycerone phosphate. sn-Glycerol 3-phosphate + NAD+ <=> Glycerone phosphate + NADH + H+ (R00842, EC 1.1.1.94). Catalysed by glycerol-3-phosphate dehydrogenase (NAD(P)+): gpsA (NCTC10132_00268).
sn-Glycerol 3-phosphate <=> Glycerone phosphate. sn-Glycerol 3-phosphate + NADP+ <=> Glycerone phosphate + NADPH + H+ (R00844, EC 1.1.1.94). Catalysed by glycerol-3-phosphate dehydrogenase (NAD(P)+): gpsA.
sn-Glycerol 3-phosphate <=> Glycerol. ATP + Glycerol <=> ADP + sn-Glycerol 3-phosphate (R00847, EC 2.7.1.30). Catalysed by glycerol kinase: glpK_1 (NCTC10132_00418).
sn-Glycerol 3-phosphate <=> Glycerone phosphate. sn-Glycerol 3-phosphate + FAD <=> Glycerone phosphate + FADH2 (R00848, EC 1.1.5.3). Catalysed by glycerol-3-phosphate dehydrogenase: NCTC10132_00417.
sn-Glycerol 3-phosphate <=> 1-Acyl-sn-glycerol 3-phosphate. Acyl phosphate + sn-Glycerol 3-phosphate <=> 1-Acyl-sn-glycerol 3-phosphate + Orthophosphate (R12241, EC 2.3.1.275). Catalysed by acyl phosphate:glycerol-3-phosphate acyltransferase: plsY (NCTC10132_01370).
N-Acetyl-D-glucosamine 6-phosphate <=> D-Glucosamine 6-phosphate. N-Acetyl-D-glucosamine 6-phosphate + H2O <=> D-Glucosamine 6-phosphate + Acetate (R02059, EC 3.5.1.25). Catalysed by N-acetylglucosamine-6-phosphate deacetylase: nagA_2 (NCTC10132_00469).
N-Acetyl-D-glucosamine 6-phosphate <=> N-Acetylmuramic acid 6-phosphate. (R)-Lactate + N-Acetyl-D-glucosamine 6-phosphate <=> N-Acetylmuramic acid 6-phosphate + H2O (R08555, EC 4.2.1.126). Catalysed by N-acetylmuramic acid 6-phosphate etherase: murQ_2 (NCTC10132_00466).
D-Glucose 6-phosphate <=> D-Fructose 6-phosphate (R00771, EC 5.3.1.9). Catalysed by glucose-6-phosphate isomerase: pgi_1.
Cys-Gly <=> Glycine + L-Cysteine. Cys-Gly + H2O <=> L-Cysteine + Glycine (R00899, EC 3.4.11.1). Catalysed by leucyl aminopeptidase: pepA_5 (NCTC10132_01219), pepA_6 (NCTC10132_01221).
R-S-Cysteinylglycine <=> S-Substituted L-cysteine. R-S-Cysteinylglycine + H2O <=> S-Substituted L-cysteine + Glycine (R04951, EC 3.4.11.1). Catalysed by leucyl aminopeptidase: pepA_5, pepA_6.
Peptide <=> L-Proline. Peptide + H2O <=> L-Proline + Peptide (R00135, EC 3.4.11.5). Catalysed by proline iminopeptidase: pip_1 (NCTC10132_01210).
(R)-S-Lactoylglutathione <=> (R)-Lactate. (R)-S-Lactoylglutathione + H2O <=> Glutathione + (R)-Lactate (R01736, EC 3.1.2.6). Catalysed by hydroxyacylglutathione hydrolase: rnjA_2 (NCTC10132_00828).
Imidazole-4-acetaldehyde <=> Imidazole-4-acetate. Imidazole-4-acetaldehyde + NAD+ + H2O <=> Imidazole-4-acetate + NADH + H+ (R04065, EC 1.2.1.3). Catalysed by aldehyde dehydrogenase (NAD+): calB.
Nicotinamide-beta-riboside <=> Nicotinamide. Nicotinamide-beta-riboside + Orthophosphate <=> Nicotinamide + alpha-D-Ribose 1-phosphate (R02294, EC 2.4.2.1). Catalysed by purine-nucleoside phosphorylase: MCYN0344.
Nicotinamide D-ribonucleotide <=> NAD+. ATP + Nicotinamide D-ribonucleotide <=> Diphosphate + NAD+ (R00137, EC 2.7.7.18). Catalysed by nicotinate-nucleotide adenylyltransferase: coaD_2.
Nicotinamide D-ribonucleotide <=> Nicotinate D-ribonucleotide. Nicotinamide D-ribonucleotide + H2O <=> Nicotinate D-ribonucleotide + Ammonia (R02322, EC 3.5.1.42). Catalysed by nicotinamide-nucleotide amidase: hsdR_4 (NCTC10132_00591).
Deoxycytidine <=> Deoxyuridine. Deoxycytidine + H2O <=> Deoxyuridine + Ammonia (R02485, EC 3.5.4.5). Catalysed by cytidine deaminase: MCYN0572.
Deoxyuridine <=> Uracil. Deoxyuridine + Orthophosphate <=> Uracil + 2-Deoxy-D-ribose 1-phosphate (R02484, EC 2.4.2.2, 2.4.2.1). Catalysed by pyrimidine-nucleoside phosphorylase: pdp_1, pdp_2; purine-nucleoside phosphorylase: MCYN0344.
beta-D-Fructose 6-phosphate <=> alpha-D-Glucose 6-phosphate. alpha-D-Glucose 6-phosphate <=> beta-D-Fructose 6-phosphate (R02740, EC 5.3.1.9). Catalysed by glucose-6-phosphate isomerase: pgi_1.
2-Deoxy-D-ribose 1-phosphate <=> 2-Deoxy-D-ribose 5-phosphate (R02749, EC 5.4.2.7). Catalysed by phosphopentomutase: NCTC10132_00228.
2-Deoxy-D-ribose 5-phosphate <=> D-Glyceraldehyde 3-phosphate. 2-Deoxy-D-ribose 5-phosphate <=> D-Glyceraldehyde 3-phosphate + Acetaldehyde (R01066, EC 4.1.2.4). Catalysed by deoxyribose-phosphate aldolase: deoC_1 (NCTC10132_00955).
Pantetheine <=> Pantetheine 4'-phosphate. ATP + Pantetheine <=> ADP + Pantetheine 4'-phosphate (R02971, EC 2.7.1.33). Catalysed by type III pantothenate kinase: coaX.
4-Trimethylammoniobutanal <=> 4-Trimethylammoniobutanoate. 4-Trimethylammoniobutanal + NAD+ + H2O <=> 4-Trimethylammoniobutanoate + NADH + H+ (R03283, EC 1.2.1.3). Catalysed by aldehyde dehydrogenase (NAD+): calB.
2',3'-Cyclic AMP <=> 3'-AMP. 2',3'-Cyclic AMP + H2O <=> 3'-AMP (R03537, EC 3.1.4.16). Catalysed by 2',3'-cyclic-nucleotide 2'-phosphodiesterase: NCTC10132_01405.
2',3'-Cyclic UMP <=> 3'-UMP. 2',3'-Cyclic UMP + H2O <=> 3'-UMP (R03538, EC 3.1.4.16). Catalysed by 2',3'-cyclic-nucleotide 2'-phosphodiesterase: NCTC10132_01405.
D-Allose 6-phosphate <=> D-Allulose 6-phosphate (R09030, EC 5.3.1.6). Catalysed by ribose 5-phosphate isomerase B: MCYN0787.
Glutaminyl-tRNA <=> L-Glutamyl-tRNA(Gln). Glutaminyl-tRNA + L-Glutamate + Orthophosphate + ADP <=> L-Glutamyl-tRNA(Gln) + L-Glutamine + ATP + H2O (R03905, EC 6.3.5.7). Catalysed by aspartyl-tRNA(Asn)/glutamyl-tRNA(Gln) amidotransferase subunit A: gatA_2 (NCTC10132_00983); aspartyl-tRNA(Asn)/glutamyl-tRNA(Gln) amidotransferase subunit B: MCYN0324 (NCTC10132_00981); aspartyl-tRNA(Asn)/glutamyl-tRNA(Gln) amidotransferase subunit C: NCTC10132_00984.
2',3'-Cyclic CMP <=> 3'-CMP. 2',3'-Cyclic CMP + H2O <=> 3'-CMP (R03929, EC 3.1.4.16). Catalysed by 2',3'-cyclic-nucleotide 2'-phosphodiesterase: NCTC10132_01405.
5-Hydroxyindoleacetaldehyde <=> 5-Hydroxyindoleacetate. 5-Hydroxyindoleacetaldehyde + NAD+ + H2O <=> 5-Hydroxyindoleacetate + H+ + NADH (R04903, EC 1.2.1.3). Catalysed by aldehyde dehydrogenase (NAD+): calB.
2',3'-Cyclic GMP <=> Guanosine 3'-phosphate. 2',3'-Cyclic GMP + H2O <=> Guanosine 3'-phosphate (R05135, EC 3.1.4.16). Catalysed by 2',3'-cyclic-nucleotide 2'-phosphodiesterase: NCTC10132_01405.
trans-3-Chloroacrylic acid <=> trans-3-Chloroallyl aldehyde. trans-3-Chloroallyl aldehyde + H2O <=> trans-3-Chloroacrylic acid + 2 H+ (R05237, EC 1.2.1.3). Catalysed by aldehyde dehydrogenase (NAD+): calB.
cis-3-Chloroacrylic acid <=> cis-3-Chloroallyl aldehyde. cis-3-Chloroallyl aldehyde + H2O <=> cis-3-Chloroacrylic acid + 2 H+ (R05238, EC 1.2.1.3). Catalysed by aldehyde dehydrogenase (NAD+): calB.
Chloroacetic acid <=> Chloroacetaldehyde. Chloroacetaldehyde + NAD+ + H2O <=> Chloroacetic acid + NADH + H+ (R05286, EC 1.2.1.3). Catalysed by aldehyde dehydrogenase (NAD+): calB.
(R)-Lipoate <=> Lipoyl-AMP. ATP + (R)-Lipoate <=> Diphosphate + Lipoyl-AMP (R07770, EC 6.3.1.20). Catalysed by lipoate---protein ligase: lplA.
(R)-Lipoate <=> Enzyme N6-(lipoyl)lysine. ATP + (R)-Lipoate + [Lipoyl-carrier protein]-L-lysine <=> Protein N6-(lipoyl)lysine + AMP + Diphosphate (R11143, EC 6.3.1.20). Catalysed by lipoate---protein ligase: lplA.
Acyl-[acyl-carrier protein] <=> Acyl phosphate. Acyl-[acyl-carrier protein] + Orthophosphate <=> Acyl phosphate + Acyl-carrier protein (R12240, EC 2.3.1.274). Catalysed by phosphate acyltransferase: plsX_1 (NCTC10132_00167).
(R)-Lipoate <=> Lipoylprotein. ATP + (R)-Lipoate + Glycine cleavage system H <=> Lipoylprotein + AMP + Diphosphate (R12433, EC 6.3.1.20). Catalysed by lipoate---protein ligase: lplA.
Dihydrolipoate <=> Dihydrolipoyl-AMP. ATP + Dihydrolipoate <=> Dihydrolipoyl-AMP + Diphosphate (R12434). Catalysed by lipoate---protein ligase: lplA.

## Other genes on the map
MCYN0311 (NCTC10132_00995): ATP synthase subunit b [K02109]
MCYN0310 (NCTC10132_00996): ATP synthase subunit c [K02110]
atpA_1 (NCTC10132_00938): ATP synthase F0F1 subunit alpha [K02111; EC 7.1.2.2, 7.2.2.1]
atpD-2 (NCTC10132_00937): ATP synthase F1 subunit beta [K02112; EC 7.1.2.2, 7.2.2.1]
MCYN0315 (NCTC10132_00990): ATP synthase subunit beta [K02112; EC 7.1.2.2, 7.2.2.1]
atpC (NCTC10132_00989): ATP synthase epsilon chain [K02114]
MCYN0314 (NCTC10132_00991): ATP synthase gamma chain [K02115]
atpA_2 (NCTC10132_00992): ATP synthase F0F1 subunit alpha [K02132]
MCYN0222 (NCTC10132_00470): Glucosamine-6-phosphate deaminase 1 [K02564; EC 3.5.99.6]

Name of this pathway: Metabolic pathways - Mycoplasmopsis edwardii
KEGG pathway medw01100
Class: Pathway map

## Modules complete in this genome
PRPP biosynthesis, ribose-5P => PRPP (M00005)
Phosphate acetyltransferase-acetate kinase pathway, acetyl-CoA => acetate (M00579)
